C3R15 (sirno/niche_expansion_data): Threonine and Lysine Metabolism
Organism: an organism or community that the file does not name
13 reactions and 13 genes.
The model file names no subsystems; reactions are grouped by the subsystem or pathway that their identifiers have in BiGG, VMH, KEGG or MetaCyc, so a group may be only a fragment of its pathway.

reaction | equation | compartment | EC | gene rule | PMID
ASPK: Aspartate kinase | L-Aspartate + ATP <=> 4-Phospho-L-aspartate + ADP | cytosol | 2.7.2.4 | SEED_fig_6666666_289271_peg_1923 or SEED_fig_6666666_289271_peg_2630 | -
ASAD: Aspartate-semialdehyde dehydrogenase | L-Aspartate 4-semialdehyde + NADP+ + Phosphate <=> 4-Phospho-L-aspartate + H+ + NADPH | cytosol | 1.2.1.11 | SEED_fig_6666666_289271_peg_2772 | -
ATHRDHr: L-allo-threonine dehydrogenase | L-Allo-threonine + NADP+ <=> L-2-Amino-3-oxobutanoate + H+ + NADPH | cytosol | 1.1.1.381 | SEED_fig_6666666_289271_peg_2059 | -
HSDy: Homoserine dehydrogenase (NADPH) | L-Homoserine + NADP+ <=> L-Aspartate 4-semialdehyde + H+ + NADPH | cytosol | 1.1.1.3 | SEED_fig_6666666_289271_peg_2630 | -
DHDPS: Dihydrodipicolinate synthase | L-Aspartate 4-semialdehyde + Pyruvate => 2,3-Dihydrodipicolinate + H+ + 2 H2O | cytosol | - | SEED_fig_6666666_289271_peg_1848 | -
DHDPRy: Dihydrodipicolinate reductase (NADPH) | 2,3-Dihydrodipicolinate + H+ + NADPH => NADP+ + 2,3,4,5-Tetrahydrodipicolinate | cytosol | 1.3.1.26 | SEED_fig_6666666_289271_peg_1162 | -
THDPS: Tetrahydrodipicolinate succinylase | H2O + Succinyl-CoA + 2,3,4,5-Tetrahydrodipicolinate => CoA + N-Succinyl-2-L-amino-6-oxoheptanedioate | cytosol | 2.3.1.117 | SEED_fig_6666666_289271_peg_1115 | -
SDPTA: Succinyldiaminopimelate transaminase | 2-Oxoglutarate + N-Succinyl-LL-2,6-diaminoheptanedioate <=> L-Glutamate + N-Succinyl-2-L-amino-6-oxoheptanedioate | cytosol | 2.6.1.17 | SEED_fig_6666666_289271_peg_916 | -
HSK: Homoserine kinase | ATP + L-Homoserine => ADP + H+ + O-Phospho-L-homoserine | cytosol | 2.7.1.39 | SEED_fig_6666666_289271_peg_2629 | -
THRS: Threonine synthase | H2O + O-Phospho-L-homoserine => Phosphate + L-Threonine | cytosol | 4.2.3.1 | SEED_fig_6666666_289271_peg_2628 | -
SDPDS: Succinyl-diaminopimelate desuccinylase | H2O + N-Succinyl-LL-2,6-diaminoheptanedioate => LL-2,6-Diaminoheptanedioate + Succinate | cytosol | 3.5.1.18 | SEED_fig_6666666_289271_peg_955 | -
DAPE: Diaminopimelate epimerase | LL-2,6-Diaminoheptanedioate <=> Meso-2,6-Diaminoheptanedioate | cytosol | 5.1.1.7 | SEED_fig_6666666_289271_peg_1871 | -
DAPDC: Diaminopimelate decarboxylase | Meso-2,6-Diaminoheptanedioate + H+ => CO2 + L-Lysine | cytosol | 4.1.1.20 | SEED_fig_6666666_289271_peg_1398 | -

Genes: SEED_fig_6666666_289271_peg_2772, SEED_fig_6666666_289271_peg_1923, SEED_fig_6666666_289271_peg_2630, SEED_fig_6666666_289271_peg_2059, SEED_fig_6666666_289271_peg_1398, SEED_fig_6666666_289271_peg_1871, SEED_fig_6666666_289271_peg_1162, SEED_fig_6666666_289271_peg_1848, SEED_fig_6666666_289271_peg_2629, SEED_fig_6666666_289271_peg_955, SEED_fig_6666666_289271_peg_916, SEED_fig_6666666_289271_peg_1115, SEED_fig_6666666_289271_peg_2628